Metabolic pathways - Vitreoscilla filiformis (part 4 of 7)
KEGG pathway vff01100
Organism: Vitreoscilla filiformis (Prokaryotes > Bacteria > Betaproteobacteria > Vitreoscilla)
Projected from a reference pathway through KEGG orthologs, so not all of it need apply to this organism.

KDO2-lipid A biosynthesis, Raetz pathway, LpxL-LpxM type (module M00060, partly present):
(6) Lipid A disaccharide <=> 2,3,2'3'-Tetrakis(3-hydroxytetradecanoyl)-D-glucosaminyl-1,6-beta-D-glucosamine 1,4'-bisphosphate. ATP + Lipid A disaccharide <=> ADP + 2,3,2'3'-Tetrakis(3-hydroxytetradecanoyl)-D-glucosaminyl-1,6-beta-D-glucosamine 1,4'-bisphosphate (R04657, EC 2.7.1.130). Catalysed by tetraacyldisaccharide 4'-kinase: VITFI_CDS1873.
(7) 2,3,2'3'-Tetrakis(3-hydroxytetradecanoyl)-D-glucosaminyl-1,6-beta-D-glucosamine 1,4'-bisphosphate <=> 3-Deoxy-D-manno-octulosonyl-lipid IV(A). 2,3,2'3'-Tetrakis(3-hydroxytetradecanoyl)-D-glucosaminyl-1,6-beta-D-glucosamine 1,4'-bisphosphate + CMP-3-deoxy-D-manno-octulosonate <=> 3-Deoxy-D-manno-octulosonyl-lipid IV(A) + CMP (R04658, EC 2.4.99.12). Catalysed by 3-deoxy-D-manno-octulosonic-acid transferase: VITFI_CDS2922.
(8) 3-Deoxy-D-manno-octulosonyl-lipid IV(A) <=> KDO2-lipid IVA. 3-Deoxy-D-manno-octulosonyl-lipid IV(A) + CMP-3-deoxy-D-manno-octulosonate <=> KDO2-lipid IVA + CMP (R05074, EC 2.4.99.13). Catalysed by 3-deoxy-D-manno-octulosonic-acid transferase: VITFI_CDS2922.
(9) KDO2-lipid IVA <=> Lauroyl-KDO2-lipid IV(A). Dodecanoyl-[acyl-carrier protein] + KDO2-lipid IVA <=> Lauroyl-KDO2-lipid IV(A) + Acyl-carrier protein (R05146, EC 2.3.1.241). Catalysed by Kdo2-lipid IVA lauroyltransferase/acyltransferase: VITFI_CDS0828, VITFI_CDS0829.
(10) Lauroyl-KDO2-lipid IV(A) <=> KDO2-lipid A. Reaction R05075. No gene is listed for this step.

Pentose phosphate pathway (Pentose phosphate cycle) (module M00004, partly present):
(1) beta-D-Glucose 6-phosphate <=> D-Glucono-1,5-lactone 6-phosphate. beta-D-Glucose 6-phosphate + NADP+ <=> D-Glucono-1,5-lactone 6-phosphate + NADPH + H+ (R02736, EC 1.1.1.363, 1.1.1.49). Catalysed by glucose-6-phosphate 1-dehydrogenase: VITFI_CDS0272. Alternatively: beta-D-Glucose 6-phosphate + NAD+ <=> D-Glucono-1,5-lactone 6-phosphate + NADH + H+ (R10907, EC 1.1.1.363). Catalysed by glucose-6-phosphate 1-dehydrogenase: VITFI_CDS0272.
(2) D-Glucono-1,5-lactone 6-phosphate <=> 6-Phospho-D-gluconate. Reaction R02035. No gene is listed for this step.
(3) 6-Phospho-D-gluconate <=> D-Ribulose 5-phosphate. Reaction R01528 or R10221. No gene is listed for this step.
(4) D-Ribulose 5-phosphate <=> D-Xylulose 5-phosphate. Reaction R01529 (VITFI_CDS0775), as in step 13 of module M00165.
(5) From the product of step 3: D-Ribulose 5-phosphate <=> D-Ribose 5-phosphate. Reaction R01056 (VITFI_CDS2381), as in step 12 of module M00165.
(6) D-Ribose 5-phosphate + D-Xylulose 5-phosphate <=> Sedoheptulose 7-phosphate + D-Glyceraldehyde 3-phosphate. Reaction R01641 (VITFI_CDS0329, VITFI_CDS0603), as in step 11 of module M00165.
(7) Sedoheptulose 7-phosphate + D-Glyceraldehyde 3-phosphate <=> D-Erythrose 4-phosphate + D-Fructose 6-phosphate. Reaction R08575 (VITFI_CDS0271), as in step 9 of module M00165.
(8) D-Erythrose 4-phosphate + D-Xylulose 5-phosphate <=> D-Fructose 6-phosphate + D-Glyceraldehyde 3-phosphate. Reaction R01067 (VITFI_CDS0329, VITFI_CDS0603), as in step 7 of module M00165.
(9) D-Fructose 6-phosphate <=> alpha-D-Glucose 6-phosphate. Reaction R13199 (VITFI_CDS0270), as in step 2 of module M00001.
(10) alpha-D-Glucose 6-phosphate <=> beta-D-Glucose 6-phosphate (R02739, EC 5.1.3.15, 5.3.1.9). Catalysed by glucose-6-phosphate 1-epimerase: VITFI_CDS3077; glucose-6-phosphate isomerase: VITFI_CDS0270.

Reductive citrate cycle (Arnon-Buchanan cycle) (module M00173, partly present):
(1) Acetyl-CoA <=> Pyruvate. Reaction R01196 or R10866. No gene is listed for this step.
(2) Pyruvate <=> Phosphoenolpyruvate. ATP + Pyruvate + H2O <=> AMP + Phosphoenolpyruvate + Orthophosphate (R00199, EC 2.7.9.2). Catalysed by pyruvate, water dikinase: VITFI_CDS2088.
(3) Phosphoenolpyruvate <=> Oxaloacetate. Orthophosphate + Oxaloacetate <=> H2O + Phosphoenolpyruvate + CO2 (R00345, EC 4.1.1.31). Catalysed by phosphoenolpyruvate carboxylase: VITFI_CDS3124.
(4) Oxaloacetate <=> (S)-Malate. Reaction R00342 (VITFI_CDS2968), as in step 10 of module M00009.
(5) (S)-Malate <=> Fumarate. Reaction R01082 (VITFI_CDS2560), as in step 9 of module M00009.
(6) Fumarate <=> Succinate. Reaction R02164 (VITFI_CDS2964, VITFI_CDS2963, VITFI_CDS2966, VITFI_CDS2965), as in step 8 of module M00009.
(7) Succinate <=> Succinyl-CoA. Reaction R00405 (VITFI_CDS0746, VITFI_CDS0747), as in step 7 of module M00009.
(8) Succinyl-CoA <=> 2-Oxoglutarate. Reaction R01197. No gene is listed for this step.
(9) 2-Oxoglutarate <=> Isocitrate. Reaction R00267 (VITFI_CDS1899, VITFI_CDS2862), as in step 3 of module M00009.
(10) Isocitrate <=> cis-Aconitate. Reaction R01900 (VITFI_CDS2970), as in step 2 of module M00009.
(11) cis-Aconitate <=> Citrate. Reaction R01325 (VITFI_CDS2970), as in step 2 of module M00009.
(12) Citrate <=> (3S)-Citryl-CoA. Reaction R01322. No gene is listed for this step.
(13) (3S)-Citryl-CoA <=> Oxaloacetate + Acetyl-CoA. Reaction R00354. No gene is listed for this step.

Pimeloyl-ACP biosynthesis, BioC-BioH pathway, malonyl-ACP => pimeloyl-ACP (module M00572, partly present):
(1) Malonyl-[acyl-carrier protein] <=> Malonyl-[acp] methyl ester. S-Adenosyl-L-methionine + Malonyl-[acyl-carrier protein] <=> S-Adenosyl-L-homocysteine + Malonyl-[acp] methyl ester (R09543, EC 2.1.1.197). Catalysed by malonyl-CoA O-methyltransferase: VITFI_CDS0342.
(2) Malonyl-[acp] methyl ester <=> 3-Ketoglutaryl-[acp] methyl ester. Malonyl-[acp] methyl ester + Malonyl-[acyl-carrier protein] <=> 3-Ketoglutaryl-[acp] methyl ester + CO2 + Acyl-carrier protein (R10115, EC 2.3.1.179). Catalysed by 3-oxoacyl-[acyl-carrier-protein] synthase II: VITFI_CDS0448.
(3) 3-Ketoglutaryl-[acp] methyl ester <=> 3-Hydroxyglutaryl-[acp] methyl ester. 3-Ketoglutaryl-[acp] methyl ester + NADPH + H+ <=> 3-Hydroxyglutaryl-[acp] methyl ester + NADP+ (R10116, EC 1.1.1.100). Catalysed by 3-oxoacyl-[acyl-carrier protein] reductase: VITFI_CDS0446, VITFI_CDS3081.
(4) 3-Hydroxyglutaryl-[acp] methyl ester <=> Enoylglutaryl-[acp] methyl ester. 3-Hydroxyglutaryl-[acp] methyl ester <=> Enoylglutaryl-[acp] methyl ester + H2O (R10117, EC 4.2.1.59). Catalysed by 3-hydroxyacyl-[acyl-carrier-protein] dehydratase: VITFI_CDS2286.
(5) Enoylglutaryl-[acp] methyl ester <=> Glutaryl-[acp] methyl ester. Enoylglutaryl-[acp] methyl ester + NADPH + H+ <=> Glutaryl-[acp] methyl ester + NADP+ (R10118, EC 1.3.1.10). Catalysed by enoyl-[acyl-carrier protein] reductase I: VITFI_CDS0892, VITFI_CDS1907.
(6) Glutaryl-[acp] methyl ester <=> 3-Ketopimeloyl-[acp] methyl ester. Glutaryl-[acp] methyl ester + Malonyl-[acyl-carrier protein] <=> 3-Ketopimeloyl-[acp] methyl ester + CO2 + Acyl-carrier protein (R10119, EC 2.3.1.179). Catalysed by 3-oxoacyl-[acyl-carrier-protein] synthase II: VITFI_CDS0448.
(7) 3-Ketopimeloyl-[acp] methyl ester <=> 3-Hydroxypimeloyl-[acp] methyl ester. 3-Ketopimeloyl-[acp] methyl ester + NADPH + H+ <=> 3-Hydroxypimeloyl-[acp] methyl ester + NADP+ (R10120, EC 1.1.1.100). Catalysed by 3-oxoacyl-[acyl-carrier protein] reductase: VITFI_CDS0446, VITFI_CDS3081.
(8) 3-Hydroxypimeloyl-[acp] methyl ester <=> Enoylpimeloyl-[acp] methyl ester. 3-Hydroxypimeloyl-[acp] methyl ester <=> Enoylpimeloyl-[acp] methyl ester + H2O (R10121, EC 4.2.1.59). Catalysed by 3-hydroxyacyl-[acyl-carrier-protein] dehydratase: VITFI_CDS2286.
(9) Enoylpimeloyl-[acp] methyl ester <=> Pimeloyl-[acyl-carrier protein] methyl ester. Enoylpimeloyl-[acp] methyl ester + NADPH + H+ <=> Pimeloyl-[acyl-carrier protein] methyl ester + NADP+ (R10122, EC 1.3.1.10). Catalysed by enoyl-[acyl-carrier protein] reductase I: VITFI_CDS0892, VITFI_CDS1907.
(10) Pimeloyl-[acyl-carrier protein] methyl ester <=> Pimeloyl-[acyl-carrier protein]. Reaction R09725. No gene is listed for this step.

Phenylacetate degradation, phenylaxetate => acetyl-CoA/succinyl-CoA (module M00878, partly present):
(1) Phenylacetic acid <=> Phenylacetyl-CoA. ATP + Phenylacetic acid + CoA <=> AMP + Diphosphate + Phenylacetyl-CoA (R02539, EC 6.2.1.30). Catalysed by phenylacetate-CoA ligase: VITFI_CDS3424.
(2) Phenylacetyl-CoA <=> 2-(1,2-Epoxy-1,2-dihydrophenyl)acetyl-CoA. Phenylacetyl-CoA + Oxygen + NADPH + H+ <=> 2-(1,2-Epoxy-1,2-dihydrophenyl)acetyl-CoA + H2O + NADP+ (R09838, EC 1.14.13.149). Catalysed by ring-1,2-phenylacetyl-CoA epoxidase subunit PaaA: VITFI_CDS3423; ring-1,2-phenylacetyl-CoA epoxidase subunit PaaB: VITFI_CDS3422; ring-1,2-phenylacetyl-CoA epoxidase subunit PaaC: VITFI_CDS3421; ring-1,2-phenylacetyl-CoA epoxidase subunit PaaD: VITFI_CDS3420; ring-1,2-phenylacetyl-CoA epoxidase subunit PaaE: VITFI_CDS3419.
(3) 2-(1,2-Epoxy-1,2-dihydrophenyl)acetyl-CoA <=> 2-Oxepin-2(3H)-ylideneacetyl-CoA (R09837, EC 5.3.3.18). Catalysed by 2-(1,2-epoxy-1,2-dihydrophenyl)acetyl-CoA isomerase: VITFI_CDS3427.
(4) 2-Oxepin-2(3H)-ylideneacetyl-CoA <=> 3-Oxo-5,6-dehydrosuberyl-CoA semialdehyde. 2-Oxepin-2(3H)-ylideneacetyl-CoA + H2O <=> 3-Oxo-5,6-dehydrosuberyl-CoA semialdehyde (R09836, EC 3.3.2.12). Catalysed by oxepin-CoA hydrolase / 3-oxo-5,6-dehydrosuberyl-CoA semialdehyde dehydrogenase: VITFI_CDS3415.
(5) 3-Oxo-5,6-dehydrosuberyl-CoA semialdehyde <=> 3-Oxo-5,6-dehydrosuberyl-CoA. 3-Oxo-5,6-dehydrosuberyl-CoA semialdehyde + NADP+ + H2O <=> 3-Oxo-5,6-dehydrosuberyl-CoA + NADPH + H+ (R09820, EC 1.2.1.91). Catalysed by oxepin-CoA hydrolase / 3-oxo-5,6-dehydrosuberyl-CoA semialdehyde dehydrogenase: VITFI_CDS3415.
(6) 3-Oxo-5,6-dehydrosuberyl-CoA <=> 5-Carboxy-2-pentenoyl-CoA. 3-Oxo-5,6-dehydrosuberyl-CoA + CoA <=> 5-Carboxy-2-pentenoyl-CoA + Acetyl-CoA (R09839, EC 2.3.1.223). Catalysed by 2-(1,2-epoxy-1,2-dihydrophenyl)acetyl-CoA isomerase: VITFI_CDS3427.
(7) 5-Carboxy-2-pentenoyl-CoA <=> (3S)-3-Hydroxyadipyl-CoA. 5-Carboxy-2-pentenoyl-CoA + H2O <=> (3S)-3-Hydroxyadipyl-CoA (R06942, EC 4.2.1.17). Catalysed by enoyl-CoA hydratase: VITFI_CDS3210.
(8) (3S)-3-Hydroxyadipyl-CoA <=> 3-Oxoadipyl-CoA. (3S)-3-Hydroxyadipyl-CoA + NAD+ <=> 3-Oxoadipyl-CoA + NADH + H+ (R06941, EC 1.1.1.157). Catalysed by 3-hydroxybutyryl-CoA dehydrogenase: VITFI_CDS1587, VITFI_CDS2577, VITFI_CDS3426.
(9) 3-Oxoadipyl-CoA <=> Succinyl-CoA. Succinyl-CoA + Acetyl-CoA <=> CoA + 3-Oxoadipyl-CoA (R00829, EC 2.3.1.16). Catalysed by acetyl-CoA acyltransferase: VITFI_CDS2852.

C5 isoprenoid biosynthesis, non-mevalonate pathway (module M00096, partly present):
(1) D-Glyceraldehyde 3-phosphate + Pyruvate <=> 1-Deoxy-D-xylulose 5-phosphate. Pyruvate + D-Glyceraldehyde 3-phosphate <=> 1-Deoxy-D-xylulose 5-phosphate + CO2 (R05636, EC 2.2.1.7). Catalysed by 1-deoxy-D-xylulose-5-phosphate synthase: VITFI_CDS1682.
(2) 1-Deoxy-D-xylulose 5-phosphate <=> 2-C-Methyl-D-erythritol 4-phosphate. 2-C-Methyl-D-erythritol 4-phosphate + NADP+ <=> 1-Deoxy-D-xylulose 5-phosphate + NADPH + H+ (R05688, EC 1.1.1.267). Catalysed by 1-deoxy-D-xylulose-5-phosphate reductoisomerase: VITFI_CDS2291.
(3) 2-C-Methyl-D-erythritol 4-phosphate <=> 4-(Cytidine 5'-diphospho)-2-C-methyl-D-erythritol. 2-C-Methyl-D-erythritol 4-phosphate + CTP <=> 4-(Cytidine 5'-diphospho)-2-C-methyl-D-erythritol + Diphosphate (R05633, EC 2.7.7.60). Catalysed by 2-C-methyl-D-erythritol 4-phosphate cytidylyltransferase: VITFI_CDS2099.
(4) 4-(Cytidine 5'-diphospho)-2-C-methyl-D-erythritol <=> 2-Phospho-4-(cytidine 5'-diphospho)-2-C-methyl-D-erythritol. 4-(Cytidine 5'-diphospho)-2-C-methyl-D-erythritol + ATP <=> 2-Phospho-4-(cytidine 5'-diphospho)-2-C-methyl-D-erythritol + ADP (R05634, EC 2.7.1.148). Catalysed by 4-diphosphocytidyl-2-C-methyl-D-erythritol kinase: VITFI_CDS2677.
(5) 2-Phospho-4-(cytidine 5'-diphospho)-2-C-methyl-D-erythritol <=> 2-C-Methyl-D-erythritol 2,4-cyclodiphosphate. 2-Phospho-4-(cytidine 5'-diphospho)-2-C-methyl-D-erythritol <=> 2-C-Methyl-D-erythritol 2,4-cyclodiphosphate + CMP (R05637, EC 4.6.1.12). Catalysed by 2-C-methyl-D-erythritol 2,4-cyclodiphosphate synthase: VITFI_CDS2100.
(6) 2-C-Methyl-D-erythritol 2,4-cyclodiphosphate <=> 1-Hydroxy-2-methyl-2-butenyl 4-diphosphate. 2-C-Methyl-D-erythritol 2,4-cyclodiphosphate + 2 Reduced ferredoxin <=> 1-Hydroxy-2-methyl-2-butenyl 4-diphosphate + H2O + 2 Oxidized ferredoxin (R08689, EC 1.17.7.1). Catalysed by (E)-4-hydroxy-3-methylbut-2-enyl-diphosphate synthase: VITFI_CDS2729. Alternatively: 1-Hydroxy-2-methyl-2-butenyl 4-diphosphate + H2O + Oxidized flavodoxin <=> 2-C-Methyl-D-erythritol 2,4-cyclodiphosphate + Reduced flavodoxin (R10859, EC 1.17.7.3). Catalysed by (E)-4-hydroxy-3-methylbut-2-enyl-diphosphate synthase: VITFI_CDS2729.
(7) 1-Hydroxy-2-methyl-2-butenyl 4-diphosphate <=> Isopentenyl diphosphate. 1-Hydroxy-2-methyl-2-butenyl 4-diphosphate + 2 Reduced ferredoxin + 2 H+ <=> Isopentenyl diphosphate + 2 Oxidized ferredoxin + H2O (R05884, EC 1.17.7.4). Catalysed by 4-hydroxy-3-methylbut-2-en-1-yl diphosphate reductase: VITFI_CDS0545.
(8) Isopentenyl diphosphate <=> Dimethylallyl diphosphate. Reaction R01123. No gene is listed for this step.

Ubiquinone biosynthesis, prokaryotes, chorismate (+ polyprenyl-PP) => ubiquinol (module M00117, partly present):
(1) Chorismate <=> 4-Hydroxybenzoate. Reaction R01302. No gene is listed for this step.
(2) 4-Hydroxybenzoate + all-trans-Polyprenyl diphosphate <=> 4-Hydroxy-3-polyprenylbenzoate. all-trans-Polyprenyl diphosphate + 4-Hydroxybenzoate <=> 4-Hydroxy-3-polyprenylbenzoate + Diphosphate (R05000, EC 2.5.1.39). Catalysed by 4-hydroxybenzoate polyprenyltransferase: VITFI_CDS0428.
(3) 4-Hydroxy-3-polyprenylbenzoate <=> 2-Polyprenylphenol. 2-Polyprenylphenol + CO2 <=> 4-Hydroxy-3-polyprenylbenzoate (R04985, EC 4.1.1.98). Catalysed by 4-hydroxy-3-polyprenylbenzoate decarboxylase: VITFI_CDS1695; flavin prenyltransferase: VITFI_CDS3108.
(4) 2-Polyprenylphenol <=> 2-Polyprenyl-6-hydroxyphenol. Reaction R08768. No gene is listed for this step.
(5) 2-Polyprenyl-6-hydroxyphenol <=> 2-Polyprenyl-6-methoxyphenol. 2-Polyprenyl-6-hydroxyphenol + S-Adenosyl-L-methionine <=> 2-Polyprenyl-6-methoxyphenol + S-Adenosyl-L-homocysteine (R08769, EC 2.1.1.222). Catalysed by 2-polyprenyl-6-hydroxyphenyl methylase / 3-demethylubiquinone-9 3-methyltransferase: VITFI_CDS2416.
(6) 2-Polyprenyl-6-methoxyphenol <=> 2-Methoxy-6-all-trans-polyprenyl-1,4-benzoquinol. 2-Polyprenyl-6-methoxyphenol + Oxygen <=> 2-Methoxy-6-all-trans-polyprenyl-1,4-benzoquinol + H2O (R12658, EC 1.14.13.-). Catalysed by 2-octaprenyl-6-methoxyphenol hydroxylase: VITFI_CDS1199.
(7) 2-Methoxy-6-all-trans-polyprenyl-1,4-benzoquinol <=> 5-Methoxy-2-methyl-3-(all-trans-polyprenyl)benzene-1,4-diol. S-Adenosyl-L-methionine + 2-Methoxy-6-all-trans-polyprenyl-1,4-benzoquinol <=> S-Adenosyl-L-homocysteine + 5-Methoxy-2-methyl-3-(all-trans-polyprenyl)benzene-1,4-diol (R09737, EC 2.1.1.201). Catalysed by demethylmenaquinone methyltransferase / 2-methoxy-6-polyprenyl-1,4-benzoquinol methylase: VITFI_CDS3008.
(8) 5-Methoxy-2-methyl-3-(all-trans-polyprenyl)benzene-1,4-diol <=> 3-Demethylubiquinol. 5-Methoxy-2-methyl-3-(all-trans-polyprenyl)benzene-1,4-diol + Reduced acceptor + Oxygen <=> 3-Demethylubiquinol + Acceptor + H2O (R12067, EC 1.14.99.60). Catalysed by 3-demethoxyubiquinol 3-hydroxylase: VITFI_CDS2874.
(9) 3-Demethylubiquinol <=> Ubiquinol. S-Adenosyl-L-methionine + 3-Demethylubiquinol <=> S-Adenosyl-L-homocysteine + Ubiquinol (R12657, EC 2.1.1.64). Catalysed by 2-polyprenyl-6-hydroxyphenyl methylase / 3-demethylubiquinone-9 3-methyltransferase: VITFI_CDS2416.

Methionine biosynthesis, aspartate => homoserine => methionine (module M00017, partly present):
(1) L-Aspartate <=> 4-Phospho-L-aspartate. Reaction R00480 (VITFI_CDS2193), as in step 1 of module M00016.
(2) 4-Phospho-L-aspartate <=> L-Aspartate 4-semialdehyde. Reaction R02291 (VITFI_CDS2936), as in step 2 of module M00016.
(3) L-Aspartate 4-semialdehyde <=> L-Homoserine. Reaction R01773 (VITFI_CDS2623), as in step 3 of module M00018. Alternatively: Reaction R01775 (VITFI_CDS2623), as in step 3 of module M00018.
(4) L-Homoserine <=> O-Succinyl-L-homoserine. Succinyl-CoA + L-Homoserine <=> CoA + O-Succinyl-L-homoserine (R01777, EC 2.3.1.46). Catalysed by homoserine O-acetyltransferase/O-succinyltransferase: VITFI_CDS0930.
(5) O-Succinyl-L-homoserine <=> L-Cystathionine. Reaction R03260. No gene is listed for this step.
(6) From the product of step 3: L-Homoserine <=> O-Phospho-L-homoserine. Reaction R01771 (VITFI_CDS2218, VITFI_CDS0388), as in step 4 of module M00018.
(7) O-Phospho-L-homoserine <=> L-Cystathionine. Reaction R13363. No gene is listed for this step.
(8) L-Cystathionine <=> L-Homocysteine. Reaction R01286. No gene is listed for this step.
(9) L-Homocysteine <=> L-Methionine. 5-Methyltetrahydrofolate + L-Homocysteine <=> Tetrahydrofolate + L-Methionine (R00946, EC 2.1.1.13). Catalysed by 5-methyltetrahydrofolate--homocysteine methyltransferase: VITFI_CDS0065, VITFI_CDS0068.

Cobalamin biosynthesis, aerobic, uroporphyrinogen III => precorrin 2 => cobyrinate a,c-diamide (module M00925, partly present):
(1) Uroporphyrinogen III <=> Precorrin 2. Reaction R03194 (VITFI_CDS2456, VITFI_CDS3127), as in step 1 of module M00924.
(2) Precorrin 2 <=> Precorrin 3A. S-Adenosyl-L-methionine + Precorrin 2 <=> S-Adenosyl-L-homocysteine + Precorrin 3A + H+ (R03948, EC 2.1.1.130). Catalysed by precorrin-2/cobalt-factor-2 C20-methyltransferase: VITFI_CDS3320.
(3) Precorrin 3A <=> Precorrin 3B. Reaction R05217. No gene is listed for this step.
(4) Precorrin 3B <=> Precorrin 4. S-Adenosyl-L-methionine + Precorrin 3B <=> S-Adenosyl-L-homocysteine + Precorrin 4 (R05180, EC 2.1.1.131). Catalysed by precorrin-3B C17-methyltransferase / cobalt-factor III methyltransferase: VITFI_CDS3317.
(5) Precorrin 4 <=> Precorrin 5. S-Adenosyl-L-methionine + Precorrin 4 <=> S-Adenosyl-L-homocysteine + Precorrin 5 (R05181, EC 2.1.1.133). Catalysed by precorrin-4/cobalt-precorrin-4 C11-methyltransferase: VITFI_CDS3325.
(6) Precorrin 5 <=> Precorrin 6X. Reaction R05219. No gene is listed for this step.
(7) Precorrin 6X <=> Precorrin 6Y. Reaction R05150. No gene is listed for this step.
(8) Precorrin 6Y <=> Precorrin 8X. 2 S-Adenosyl-L-methionine + Precorrin 6Y <=> 2 S-Adenosyl-L-homocysteine + Precorrin 8X + CO2 (R05149, EC 2.1.1.132). Catalysed by precorrin-6B C5,15-methyltransferase / cobalt-precorrin-6B C5,C15-methyltransferase: VITFI_CDS3321.
(9) Precorrin 8X <=> Hydrogenobyrinate (R05177, EC 5.4.99.61). Catalysed by precorrin-8X/cobalt-precorrin-8 methylmutase: VITFI_CDS3323.
(10) Hydrogenobyrinate <=> Hydrogenobyrinate a,c diamide. Hydrogenobyrinate + 2 L-Glutamine + 2 ATP + 2 H2O <=> Hydrogenobyrinate a,c diamide + 2 Orthophosphate + 2 L-Glutamate + 2 ADP (R05224, EC 6.3.5.9). Catalysed by cobyrinic acid a,c-diamide synthase: VITFI_CDS3311.
(11) Hydrogenobyrinate a,c diamide <=> Cob(II)yrinate a,c diamide. Reaction R05227. No gene is listed for this step.

Formaldehyde assimilation, serine pathway (module M00346, partly present):
(1) Glycine <=> L-Serine. 5,10-Methylenetetrahydrofolate + Glycine + H2O <=> Tetrahydrofolate + L-Serine (R00945, EC 2.1.2.1). Catalysed by glycine hydroxymethyltransferase: VITFI_CDS1692.
(2) L-Serine <=> Hydroxypyruvate. Reaction R00588. No gene is listed for this step.
(3) Hydroxypyruvate <=> D-Glycerate. D-Glycerate + NAD+ <=> Hydroxypyruvate + NADH + H+ (R01388, EC 1.1.1.81). Catalysed by glyoxylate/hydroxypyruvate/2-ketogluconate reductase: VITFI_CDS2430.
(4) D-Glycerate <=> 2-Phospho-D-glycerate. D-Glycerate + ATP <=> 2-Phospho-D-glycerate + ADP (R08572, EC 2.7.1.165). Catalysed by glycerate 2-kinase: VITFI_CDS2095.
(5) 2-Phospho-D-glycerate <=> Phosphoenolpyruvate. Reaction R00658 (VITFI_CDS2348), as in step 9 of module M00001.
(6) Phosphoenolpyruvate <=> Oxaloacetate. Reaction R00345 (VITFI_CDS3124), as in step 3 of module M00173.
(7) Oxaloacetate <=> (S)-Malate. Reaction R00342 (VITFI_CDS2968), as in step 10 of module M00009.
(8) (S)-Malate <=> L-Malyl-CoA. Reaction R01256. No gene is listed for this step.
(9) L-Malyl-CoA <=> Glyoxylate. Reaction R00473. No gene is listed for this step.
(10) Glyoxylate <=> Glycine. Reaction R00588. No gene is listed for this step.

De novo pyrimidine biosynthesis, glutamine (+ PRPP) => UMP (module M00051, partly present):
(1) L-Glutamine <=> Carbamoyl phosphate. 2 ATP + L-Glutamine + HCO3- + H2O <=> 2 ADP + Orthophosphate + L-Glutamate + Carbamoyl phosphate (R00575, EC 6.3.5.5). Catalysed by carbamoyl-phosphate synthase large subunit: VITFI_CDS1810; carbamoyl-phosphate synthase small subunit: VITFI_CDS1808.
(2) Carbamoyl phosphate <=> N-Carbamoyl-L-aspartate. Carbamoyl phosphate + L-Aspartate <=> Orthophosphate + N-Carbamoyl-L-aspartate (R01397, EC 2.1.3.2). Catalysed by aspartate carbamoyltransferase catalytic subunit: VITFI_CDS3064.
(3) N-Carbamoyl-L-aspartate <=> (S)-Dihydroorotate. (S)-Dihydroorotate + H2O <=> N-Carbamoyl-L-aspartate (R01993, EC 3.5.2.3). Catalysed by dihydroorotase: VITFI_CDS1707, VITFI_CDS3063.
(4) (S)-Dihydroorotate <=> Orotate. (S)-Dihydroorotate + Quinone <=> Orotate + Hydroquinone (R01868, EC 1.3.5.2). Catalysed by dihydroorotate dehydrogenase: VITFI_CDS2382.
(5) Orotate + 5-Phospho-alpha-D-ribose 1-diphosphate <=> Orotidine 5'-phosphate. Orotidine 5'-phosphate + Diphosphate <=> Orotate + 5-Phospho-alpha-D-ribose 1-diphosphate (R01870, EC 2.4.2.10). Catalysed by orotate phosphoribosyltransferase: VITFI_CDS0761.
(6) Orotidine 5'-phosphate <=> UMP. Orotidine 5'-phosphate <=> UMP + CO2 (R00965, EC 4.1.1.23). Catalysed by orotidine-5'-phosphate decarboxylase: VITFI_CDS0909.

Leucine degradation, leucine => acetoacetate + acetyl-CoA (module M00036, partly present):
(1) L-Leucine <=> 4-Methyl-2-oxopentanoate. L-Leucine + 2-Oxoglutarate <=> 4-Methyl-2-oxopentanoate + L-Glutamate (R01090, EC 2.6.1.42). Catalysed by branched-chain amino acid aminotransferase: VITFI_CDS0992.
(2) 4-Methyl-2-oxopentanoate + Enzyme N6-(lipoyl)lysine => [Dihydrolipoyllysine-residue (2-methylpropanoyl)transferase] S-(3-methylbutanoyl)dihydrolipoyllysine. Reaction R07601 then R07602. No gene is listed for this step.
(3) [Dihydrolipoyllysine-residue (2-methylpropanoyl)transferase] S-(3-methylbutanoyl)dihydrolipoyllysine <=> 3-Methylbutanoyl-CoA + Enzyme N6-(dihydrolipoyl)lysine. Reaction R04097. No gene is listed for this step.
(4) Enzyme N6-(dihydrolipoyl)lysine <=> Enzyme N6-(lipoyl)lysine. Reaction R07618 (VITFI_CDS2438, VITFI_CDS2741), as in step 6 of module M00009.
(5) From the product of step 3: 3-Methylbutanoyl-CoA <=> 3-Methylcrotonyl-CoA. 3-Methylbutanoyl-CoA + FAD <=> 3-Methylcrotonyl-CoA + FADH2 (R04095, EC 1.3.8.4). Catalysed by isovaleryl-CoA dehydrogenase: VITFI_CDS2820.
(6) 3-Methylcrotonyl-CoA <=> 3-Methylglutaconyl-CoA. ATP + 3-Methylcrotonyl-CoA + HCO3- <=> ADP + Orthophosphate + 3-Methylglutaconyl-CoA (R04138, EC 6.4.1.4). Catalysed by 3-methylcrotonyl-CoA carboxylase alpha subunit: VITFI_CDS2823; 3-methylcrotonyl-CoA carboxylase beta subunit: VITFI_CDS2821.
(7) 3-Methylglutaconyl-CoA <=> (S)-3-Hydroxy-3-methylglutaryl-CoA. (S)-3-Hydroxy-3-methylglutaryl-CoA <=> 3-Methylglutaconyl-CoA + H2O (R02085, EC 4.2.1.18). Catalysed by methylglutaconyl-CoA hydratase: VITFI_CDS1588, VITFI_CDS2822, VITFI_CDS3430.
(8) (S)-3-Hydroxy-3-methylglutaryl-CoA <=> Acetoacetate. (S)-3-Hydroxy-3-methylglutaryl-CoA <=> Acetyl-CoA + Acetoacetate (R01360, EC 4.1.3.4). Catalysed by hydroxymethylglutaryl-CoA lyase: VITFI_CDS2825.

Thiamine biosynthesis, prokaryotes, AIR (+ DXP/glycine) => TMP/TPP (module M00895, partly present):
(1) Sulfur-carrier protein <=> Adenylyl-[sulfur-carrier protein]. Reaction R07459. No gene is listed for this step.
(2) Adenylyl-[sulfur-carrier protein] <=> Thiocarboxy-[sulfur-carrier protein]. Reaction R07461. No gene is listed for this step.
(3) New starting compound: Glycine <=> Iminoglycine. Glycine + Oxygen <=> Iminoglycine + Hydrogen peroxide (R07463, EC 1.4.3.19). Catalysed by glycine oxidase: VITFI_CDS0570, VITFI_CDS0800.
(4) 1-Deoxy-D-xylulose 5-phosphate + Iminoglycine + Thiocarboxy-[sulfur-carrier protein] <=> 2-[(2R,5Z)-2-Carboxy-4-methylthiazol-5(2H)-ylidene]ethyl phosphate. 1-Deoxy-D-xylulose 5-phosphate + Iminoglycine + Thiocarboxy-[sulfur-carrier protein] <=> 2-[(2R,5Z)-2-Carboxy-4-methylthiazol-5(2H)-ylidene]ethyl phosphate + Sulfur-carrier protein + 2 H2O (R10247, EC 2.8.1.10). Catalysed by thiazole synthase: VITFI_CDS0798.
(5) 2-[(2R,5Z)-2-Carboxy-4-methylthiazol-5(2H)-ylidene]ethyl phosphate <=> 2-(2-Carboxy-4-methylthiazol-5-yl)ethyl phosphate. Reaction R09977. No gene is listed for this step.
(6) New starting compound: Aminoimidazole ribotide <=> 4-Amino-2-methyl-5-(phosphooxymethyl)pyrimidine. Aminoimidazole ribotide + S-Adenosyl-L-methionine <=> 4-Amino-2-methyl-5-(phosphooxymethyl)pyrimidine + 5'-Deoxyadenosine + L-Methionine + Formate + CO (R03472, EC 4.1.99.17). Catalysed by phosphomethylpyrimidine synthase: VITFI_CDS0801.
(7) 4-Amino-2-methyl-5-(phosphooxymethyl)pyrimidine <=> 4-Amino-5-hydroxymethyl-2-methylpyrimidine diphosphate. ATP + 4-Amino-2-methyl-5-(phosphooxymethyl)pyrimidine <=> ADP + 4-Amino-5-hydroxymethyl-2-methylpyrimidine diphosphate (R04509, EC 2.7.4.7). Catalysed by hydroxymethylpyrimidine/phosphomethylpyrimidine kinase: VITFI_CDS3075; hydroxymethylpyrimidine kinase / phosphomethylpyrimidine kinase / thiamine-phosphate diphosphorylase: VITFI_CDS0797.
(8) 4-Amino-5-hydroxymethyl-2-methylpyrimidine diphosphate + 2-(2-Carboxy-4-methylthiazol-5-yl)ethyl phosphate <=> Thiamin monophosphate. 4-Amino-5-hydroxymethyl-2-methylpyrimidine diphosphate + 2-(2-Carboxy-4-methylthiazol-5-yl)ethyl phosphate <=> Thiamin monophosphate + Diphosphate + CO2 (R10712, EC 2.5.1.3). Catalysed by hydroxymethylpyrimidine kinase / phosphomethylpyrimidine kinase / thiamine-phosphate diphosphorylase: VITFI_CDS0797.
(9) Thiamin monophosphate <=> Thiamin diphosphate. ATP + Thiamin monophosphate <=> ADP + Thiamin diphosphate (R00617, EC 2.7.4.16). Catalysed by thiamine-monophosphate kinase: VITFI_CDS1438.

Methylcitrate cycle (module M00982, partly present):
(1) Oxaloacetate + Propanoyl-CoA <=> 2-Methylcitrate. Reaction R00931. No gene is listed for this step.
(2) 2-Methylcitrate <=> 2-Methyl-trans-aconitate. Reaction R11263. No gene is listed for this step.
(3) 2-Methyl-trans-aconitate <=> (Z)-But-2-ene-1,2,3-tricarboxylate (R11264, EC 5.3.3.-). Catalysed by 2-methylaconitate isomerase: VITFI_CDS3148.
(4) (Z)-But-2-ene-1,2,3-tricarboxylate <=> (2S,3R)-3-Hydroxybutane-1,2,3-tricarboxylate. (2S,3R)-3-Hydroxybutane-1,2,3-tricarboxylate <=> (Z)-But-2-ene-1,2,3-tricarboxylate + H2O (R04425, EC 4.2.1.99). Catalysed by aconitate hydratase 2 / 2-methylisocitrate dehydratase: VITFI_CDS2970.
(5) (2S,3R)-3-Hydroxybutane-1,2,3-tricarboxylate <=> Succinate. (2S,3R)-3-Hydroxybutane-1,2,3-tricarboxylate <=> Pyruvate + Succinate (R00409, EC 4.1.3.30). Catalysed by isocitrate/methylisocitrate lyase: VITFI_CDS2215.
(6) Succinate <=> Fumarate. Reaction R02164 (VITFI_CDS2964, VITFI_CDS2963, VITFI_CDS2966, VITFI_CDS2965), as in step 8 of module M00009.
(7) Fumarate <=> (S)-Malate. Reaction R01082 (VITFI_CDS2560), as in step 9 of module M00009.
(8) (S)-Malate <=> Oxaloacetate. Reaction R00342 (VITFI_CDS2968), as in step 10 of module M00009.

Pyridoxal phosphate biosynthesis, erythrose-4P => pyridoxal-P (module M00124, partly present):
(1) D-Erythrose 4-phosphate <=> 4-Phospho-D-erythronate. Reaction R01825. No gene is listed for this step.
(2) 4-Phospho-D-erythronate <=> 2-Oxo-3-hydroxy-4-phosphobutanoate. Reaction R04210. No gene is listed for this step.
(3) 2-Oxo-3-hydroxy-4-phosphobutanoate <=> O-Phospho-4-hydroxy-L-threonine. O-Phospho-4-hydroxy-L-threonine + 2-Oxoglutarate <=> 2-Oxo-3-hydroxy-4-phosphobutanoate + L-Glutamate (R05085, EC 2.6.1.52). Catalysed by phosphoserine aminotransferase: VITFI_CDS2412.
(4) O-Phospho-4-hydroxy-L-threonine <=> 2-Amino-3-oxo-4-phosphonooxybutyrate. O-Phospho-4-hydroxy-L-threonine + NAD+ <=> 2-Amino-3-oxo-4-phosphonooxybutyrate + NADH + H+ (R05681, EC 1.1.1.262). Catalysed by 4-hydroxythreonine-4-phosphate dehydrogenase: VITFI_CDS0179.
(5) 2-Amino-3-oxo-4-phosphonooxybutyrate <=> 3-Amino-2-oxopropyl phosphate. 2-Amino-3-oxo-4-phosphonooxybutyrate <=> 3-Amino-2-oxopropyl phosphate + CO2 (R07406, EC 1.1.1.262). Catalysed by 4-hydroxythreonine-4-phosphate dehydrogenase: VITFI_CDS0179.
(6) 3-Amino-2-oxopropyl phosphate <=> Pyridoxine phosphate. 3-Amino-2-oxopropyl phosphate + 1-Deoxy-D-xylulose 5-phosphate <=> Pyridoxine phosphate + Orthophosphate + 2 H2O (R05838, EC 2.6.99.2). Catalysed by pyridoxine 5-phosphate synthase: VITFI_CDS0459.
(7) Pyridoxine phosphate <=> Pyridoxal phosphate. Pyridoxine phosphate + Oxygen <=> Hydrogen peroxide + Pyridoxal phosphate (R00278, EC 1.4.3.5). Catalysed by pyridoxamine 5'-phosphate oxidase: VITFI_CDS1700.

ADP-LDmanHep biosynthesis, sedoheptulose-7P => ADP-LDmanHep (module M00064, partly present):
(1) Sedoheptulose 7-phosphate <=> D-glycero-beta-D-manno-Heptose 7-phosphate (R05645, EC 5.3.1.28). Catalysed by D-sedoheptulose 7-phosphate isomerase: VITFI_CDS0702, VITFI_CDS2398.
(2) D-glycero-beta-D-manno-Heptose 7-phosphate <=> D-glycero-beta-D-manno-Heptose 1,7-bisphosphate. ATP + D-glycero-beta-D-manno-Heptose 7-phosphate <=> ADP + D-glycero-beta-D-manno-Heptose 1,7-bisphosphate (R05646, EC 2.7.1.167). Catalysed by D-glycero-beta-D-manno-heptose-7-phosphate kinase: VITFI_CDS2399.
(3) D-glycero-beta-D-manno-Heptose 1,7-bisphosphate <=> D-glycero-beta-D-manno-Heptose 1-phosphate. D-glycero-beta-D-manno-Heptose 1,7-bisphosphate + H2O <=> D-glycero-beta-D-manno-Heptose 1-phosphate + Orthophosphate (R05647, EC 3.1.3.82). Catalysed by D-glycero-D-manno-heptose 1,7-bisphosphate phosphatase: VITFI_CDS1460, VITFI_CDS2400.
(4) D-glycero-beta-D-manno-Heptose 1-phosphate <=> ADP-D-glycero-beta-D-manno-heptose. ATP + D-glycero-beta-D-manno-Heptose 1-phosphate <=> Diphosphate + ADP-D-glycero-beta-D-manno-heptose (R05644, EC 2.7.7.70). Catalysed by D-glycero-beta-D-manno-heptose 1-phosphate adenylyltransferase: VITFI_CDS2405.
(5) ADP-D-glycero-beta-D-manno-heptose <=> ADP-L-glycero-beta-D-manno-heptose. Reaction R05176. No gene is listed for this step.

Tyrosine degradation, tyrosine => homogentisate (module M00044, partly present):
(1) L-Tyrosine <=> 3-(4-Hydroxyphenyl)pyruvate. Reaction R00734 (VITFI_CDS2691, VITFI_CDS3327, VITFI_CDS1219, VITFI_CDS1932), as in step 3 of module M00025.
(2) 3-(4-Hydroxyphenyl)pyruvate <=> Homogentisate. 3-(4-Hydroxyphenyl)pyruvate + Oxygen <=> Homogentisate + CO2 (R02521, EC 1.13.11.27). Catalysed by 4-hydroxyphenylpyruvate dioxygenase: VITFI_CDS0677, VITFI_CDS3290.
(3) Homogentisate <=> 4-Maleylacetoacetate. Reaction R02519. No gene is listed for this step.
(4) 4-Maleylacetoacetate <=> 4-Fumarylacetoacetate (R03181, EC 5.2.1.2). Catalysed by maleylacetoacetate isomerase: VITFI_CDS2048.
(5) 4-Fumarylacetoacetate <=> Acetoacetate + Fumarate. Acetoacetate + Fumarate <=> 4-Fumarylacetoacetate + H2O (R01364, EC 3.7.1.2). Catalysed by fumarylacetoacetase: VITFI_CDS0227; fumarylacetoacetate (FAA) hydrolase: VITFI_CDS1398.

Assimilatory sulfate reduction, sulfate => H2S (module M00176, partly present):
(1) Sulfate <=> Adenylyl sulfate. ATP + Sulfate <=> Diphosphate + Adenylyl sulfate (R00529, EC 2.7.7.4). Catalysed by bifunctional enzyme CysN/CysC: VITFI_CDS1094; sulfate adenylyltransferase subunit 2: VITFI_CDS1093.
(2) Adenylyl sulfate <=> 3'-Phosphoadenylyl sulfate. ATP + Adenylyl sulfate <=> ADP + 3'-Phosphoadenylyl sulfate (R00509, EC 2.7.1.25). Catalysed by bifunctional enzyme CysN/CysC: VITFI_CDS1094.
(3) 3'-Phosphoadenylyl sulfate <=> Sulfite. Thioredoxin + 3'-Phosphoadenylyl sulfate <=> Thioredoxin disulfide + Sulfite + Adenosine 3',5'-bisphosphate (R02021, EC 1.8.4.8). Catalysed by phosphoadenosine phosphosulfate reductase: VITFI_CDS2457.
(4) Sulfite <=> Hydrogen sulfide. Hydrogen sulfide + 3 NADP+ + 3 H2O <=> Sulfite + 3 NADPH + 3 H+ (R00858, EC 1.8.1.2). Catalysed by sulfite reductase (NADPH) hemoprotein beta-component: VITFI_CDS2459.

CDP-Tyv biosynthesis, Glc-1P => CDP-Par => CDP-Tyv (module M01029, partly present):
(1) D-Glucose 1-phosphate <=> CDP-glucose. CTP + D-Glucose 1-phosphate <=> Diphosphate + CDP-glucose (R00956, EC 2.7.7.33). Catalysed by glucose-1-phosphate cytidylyltransferase: VITFI_CDS3048.
(2) CDP-glucose <=> CDP-4-dehydro-6-deoxy-D-glucose. CDP-glucose <=> CDP-4-dehydro-6-deoxy-D-glucose + H2O (R02426, EC 4.2.1.45). Catalysed by CDP-glucose 4,6-dehydratase: VITFI_CDS3047.
